UREA CYCLE in an organism or community that the file does not name
Subsystem of reduced_model_S5 (LewisLabUCSD/iCHO3K), a genome-scale metabolic model of an organism or community that the file does not name. It holds 22 reactions and 29 genes.

1. glutamate 5-kinase (m), EC 2.7.2.11
   l-glutamate(1-) + atp c10h12n5o13p3 -> adp c10h12n5o10p2 + l-glutamate 5-phosphate  (mitochondrion)
   Genes: Aldh18a1

2. glutamate-5-semialdehyde dehydrogenase (m), EC 1.2.1.41
   H+ + NADPH + l-glutamate 5-phosphate -> NADP+ + phosphate + l-glutamate 5-semialdehyde  (mitochondrion)
   Genes: Aldh18a1

3. glycine amidinotransferase (c), EC 2.1.4.1
   l-argininium(1+) + glycine <-> ornithine + guanidinoacetate  (cytosol)
   Genes: Gatm

4. guanidinoacetate N-methyltransferase (c), EC 2.1.1.2
   s-adenosyl-l-methionine + guanidinoacetate <-> H+ + s-adenosyl-l-homocysteine + creatine cytosol  (cytosol)
   Genes: Gamt

5. ATP Creatine kinase (c), EC 2.7.3.2
   atp c10h12n5o13p3 + creatine cytosol <-> H+ + adp c10h12n5o10p2 + phosphocreatine  (cytosol)
   Genes: Ckb or Ckm or LOC118237687

6. Creatine transport to/from mitochondria via diffusion
   creatine cytosol [cytosol] -> creatine cytosol [mitochondrion]

7. ATP Creatine kinase, EC 2.7.3.2
   atp c10h12n5o13p3 + creatine cytosol <-> H+ + adp c10h12n5o10p2 + phosphocreatine  (mitochondrion)
   Genes: Ckmt2 or Ckmt1b

8. Phosphocreatine transport to/from mitochondria via diffusion
   phosphocreatine [mitochondrion] -> phosphocreatine [cytosol]

9. Ornithine Decarboxylase, EC 4.1.1.17
   H+ + ornithine -> co2 + putrescine  (cytosol)
   Genes: Odc1

10. GapFill-R01920, EC 2.5.1.16
   s-adenosylmethioninamine + putrescine <-> H+ + 5-methylthioadenosine + spermidine  (cytosol)
   Genes: Srm

11. RE1897, EC 2.5.1.46
   NAD+ + spermidine <-> H+ + NADH + dehydrospermidine  (cytosol)
   Genes: Dhps

12. dehydrospermidine:N-4-aminobutylidenetransferase
   dehydrospermidine <-> 1 3 diaminopropane c3h12n2 + 1-pyrrolinium  (cytosol)
   Genes: Dhps

13. RE1899
   spermidine + l-lysinium(1+) <-> 1 3 diaminopropane c3h12n2 + deoxyhypusine  (cytosol)

14. 4-Aminobutanal dehydratase, EC 2.6.1.82
   4-aminobutanal <-> h2o + 1-pyrrolinium  (cytosol)

15. spermine synthase, EC 2.5.1.16, 2.5.1.22
   s-adenosylmethioninamine + spermidine -> H+ + spermine c10h30n4 + 5-methylthioadenosine  (cytosol)
   Genes: Sms or LOC100769680 or LOC100765797 or LOC100769528

16. HCO3 equilibration reaction, EC 4.2.1.1
   h2o + co2 <-> H+ + bicarbonate  (cytosol)
   Genes: Ca2 or Ca3 or Ca1 or Ca13 or Ca4 or Ca7 or Ca12 or Ca14

17. HCO3 equilibration reaction, mitochondrial, EC 4.2.1.1
   h2o + co2 <-> H+ + bicarbonate  (mitochondrion)
   Genes: Ca5a or Ca5b

18. pyrroline-5-carboxylate reductase, EC 1.5.1.2, 1.5.99.8
   2 H+ + NADH + 1-pyrroline-5-carboxylate -> NAD+ + l-proline  (cytosol)
   Genes: Pycr2 or Pycr3

19. Sarcosine dehydrogenase (m)
   FAD + sarcosine c3h7no2 + 5,6,7,8-tetrahydrofolate -> glycine + FADH2 + 5,10-methylenetetrahydrofolate  (mitochondrion)
   Genes: Sardh

20. glutamine-pyruvate aminotransferase, EC 2.6.1.15
   l-glutamine + pyruvate -> l-alanine + 2-oxoglutaramate  (cytosol)

21. glutamine-pyruvate aminotransferase (mitochondrial), EC 2.6.1.15
   pyruvate + l-glutamine -> l-alanine + 2-oxoglutaramate  (mitochondrion)

22. 2-Oxoglutaramate amidohydrolase (mitochondrial), EC 3.5.1.111, 3.5.1.3
   h2o + 2-oxoglutaramate -> ammonium + 2-oxoglutarate  (mitochondrion)
   Genes: Nit2